De Novo Triacylglycerol Biosynthesis TG(22:1(13Z)/22:5(4Z,7Z,10Z,13Z,16Z)/22:6(4Z,7Z,10Z,13Z,16Z,19Z)) (SMP0068307, PW069317)

Organism: Mus musculus
Category: Metabolic

Description
A triglyceride (TG, triacylglycerol, TAG, or triacylglyceride) is an ester derived from glycerol and three fatty acids. Triglycerides are the main constituents of body fat in humans and other animals, as well as vegetable fat. They are also present in the blood to enable the bidirectional transference of adipose fat and blood glucose from the liver, and are a major component of human skin oils (Wikipedia). De novo biosynthesis of triglycerides is also known as the phosphatidic acid pathway, and it is mainly associated with the liver and adipose tissue. All membrane-localized enzymes are coloured dark green in the image. First, dihydroxyacetone phosphate (or glycerone phosphate) from glycolysis is used by the cytosolic enzyme glycerol-3-phosphate dehydrogenase [NAD(+)] to synthesize sn-glycerol 3-phosphate. Second, the mitochondrial outer membrane enzyme glycerol-3-phosphate acyltransferase esterifies an acyl-group to the sn-1 position of sn-glycerol 3-phosphate to form 1-acyl-sn-glycerol 3-phosphate (lysophosphatidic acid or LPA). The next three steps are localized to the endoplasmic reticulum membrane. The enzyme 1-acyl-sn-glycerol-3-phosphate acyltransferase converts LPA into phosphatidic acid (1,2-diacyl-sn-glycerol 3-phosphate) by esterifying an acyl-group to the sn-2 position of the glycerol backbone. Next, magnesium-dependent phosphatidate phosphatase catalyzes the conversion of phosphatidic acid into diacylglycerol. Last, the enzyme diacylglycerol O-acyltransferase synthesizes triacylglycerol from diacylglycerol and a fatty acyl-CoA.

Reactions
1. NADH + Dihydroxyacetone phosphate + Hydrogen Ion => NAD + Glycerol 3-phosphate; enzyme: Glycerol-3-phosphate dehydrogenase [NAD(+)], cytoplasmic (Gpd1)
2. Glycerol 3-phosphate + Erucoyl-CoA => Coenzyme A + LPA(22:1(13Z)/0:0); enzyme: Glycerol-3-phosphate acyltransferase 1, mitochondrial (Gpam)
3. Transport: LPA(22:1(13Z)/0:0) [Mitochondrial Outer Membrane] => LPA(22:1(13Z)/0:0) [Endoplasmic Reticulum Membrane]
4. LPA(22:1(13Z)/0:0) + Osbondoyl-CoA => Coenzyme A + PA(22:1(13Z)/22:5(4Z,7Z,10Z,13Z,16Z)); enzyme: 1-acyl-sn-glycerol-3-phosphate acyltransferase beta (Agpat2)
5. Water + PA(22:1(13Z)/22:5(4Z,7Z,10Z,13Z,16Z)) => DG(22:1(13Z)/22:5(4Z,7Z,10Z,13Z,16Z)/0:0) + Phosphate; enzyme: Phosphatidate phosphatase LPIN1 (Lpin1)
6. Docosahexaenoyl-CoA + DG(22:1(13Z)/22:5(4Z,7Z,10Z,13Z,16Z)/0:0) => Coenzyme A + TG(22:1(13Z)/22:5(4Z,7Z,10Z,13Z,16Z)/22:6(4Z,7Z,10Z,13Z,16Z,19Z)); enzyme: Diacylglycerol O-acyltransferase 1 (Dgat1)

Linked pathways
Glycolysis via Dihydroxyacetone phosphate

Proteins
Diacylglycerol O-acyltransferase 1 (Dgat1, Q9Z2A7); Glycerol-3-phosphate acyltransferase 1, mitochondrial (Gpam, Q61586); Phosphatidate phosphatase LPIN1 (Lpin1, Q91ZP3); 1-acyl-sn-glycerol-3-phosphate acyltransferase beta (Agpat2, Q8K3K7); Glycerol-3-phosphate dehydrogenase [NAD(+)], cytoplasmic (Gpd1, P13707)

Metabolites
Coenzyme A; DG(22:1(13Z)/22:5(4Z,7Z,10Z,13Z,16Z)/0:0); Dihydroxyacetone phosphate; Docosahexaenoyl-CoA; Erucoyl-CoA; Glycerol 3-phosphate; Hydrogen Ion; LPA(22:1(13Z)/0:0); NAD; NADH; Osbondoyl-CoA; PA(22:1(13Z)/22:5(4Z,7Z,10Z,13Z,16Z)); Phosphate; TG(22:1(13Z)/22:5(4Z,7Z,10Z,13Z,16Z)/22:6(4Z,7Z,10Z,13Z,16Z,19Z)); Water